A KEGG organism pathway
Organism: Eptesicus fuscus (big brown bat) (Eukaryotes > Animals > Mammals > Chiroptera)
Genes are placed on KEGG's reference pathway by orthology. The organism may not use every step.

[Reaction sequence 1]
(1) Glycine => 5-Aminolevulinate. Succinyl-CoA + Glycine <=> 5-Aminolevulinate + CoA + CO2 (R00830, EC 2.3.1.37). Catalysed by 5-aminolevulinate synthase: ALAS1 (103298310), ALAS2 (103301333).
(2) 5-Aminolevulinate => Porphobilinogen. 2 5-Aminolevulinate <=> Porphobilinogen + 2 H2O (R00036, EC 4.2.1.24). Catalysed by porphobilinogen synthase: ALAD (103303925).
(3) Porphobilinogen => Hydroxymethylbilane. 4 Porphobilinogen + H2O <=> Hydroxymethylbilane + 4 Ammonia (R00084, EC 2.5.1.61). Catalysed by hydroxymethylbilane synthase: HMBS (103293721).
(4) Hydroxymethylbilane => Uroporphyrinogen III. Hydroxymethylbilane <=> Uroporphyrinogen III + H2O (R03165, EC 4.2.1.75). Catalysed by uroporphyrinogen-III synthase: UROS (103299324).
(5) Uroporphyrinogen III => Coproporphyrinogen III. Uroporphyrinogen III <=> Coproporphyrinogen III + 4 CO2 (R03197, EC 4.1.1.37). Catalysed by uroporphyrinogen decarboxylase: UROD (103294794).
(6) Coproporphyrinogen III => Protoporphyrinogen IX. Coproporphyrinogen III + Oxygen <=> Protoporphyrinogen IX + 2 CO2 + 2 H2O (R03220, EC 1.3.3.3). Catalysed by coproporphyrinogen III oxidase: CPOX (103301199).
(7) Protoporphyrinogen IX => Protoporphyrin. Protoporphyrinogen IX + 3 Oxygen <=> Protoporphyrin + 3 Hydrogen peroxide (R03222, EC 1.3.3.4). Catalysed by protoporphyrinogen/coproporphyrinogen III oxidase: PPOX (103296544).
(8) Protoporphyrin => Heme. Protoporphyrin + Fe2+ <=> Heme + 2 H+ (R00310, EC 4.98.1.1). Catalysed by protoporphyrin/coproporphyrin ferrochelatase: FECH (103293291), 103297244.

[Reaction sequence 2]
(1) L-Tryptophan => L-Formylkynurenine. L-Tryptophan + Oxygen <=> L-Formylkynurenine (R00678, EC 1.13.11.11, 1.13.11.52). Catalysed by tryptophan 2,3-dioxygenase: TDO2 (103288822); indoleamine 2,3-dioxygenase: IDO1 (103288165), IDO2 (103288287).
(2) L-Formylkynurenine => L-Kynurenine. L-Formylkynurenine + H2O <=> Formate + L-Kynurenine (R01959, EC 3.5.1.9). Catalysed by arylformamidase: AFMID (103298381).
(3) L-Kynurenine => 3-Hydroxy-L-kynurenine. L-Kynurenine + Oxygen + NADPH + H+ <=> 3-Hydroxy-L-kynurenine + NADP+ + H2O (R01960, EC 1.14.13.9). Catalysed by kynurenine 3-monooxygenase: KMO (103301628).
(4) 3-Hydroxy-L-kynurenine => 3-Hydroxyanthranilate. 3-Hydroxy-L-kynurenine + H2O <=> 3-Hydroxyanthranilate + L-Alanine (R02668, EC 3.7.1.3). Catalysed by kynureninase: KYNU (103287778).
(5) 3-Hydroxyanthranilate => 2-Amino-3-carboxymuconate semialdehyde. 3-Hydroxyanthranilate + Oxygen <=> 2-Amino-3-carboxymuconate semialdehyde (R02665, EC 1.13.11.6). Catalysed by 3-hydroxyanthranilate 3,4-dioxygenase: HAAO (103305438).
(6) 2-Amino-3-carboxymuconate semialdehyde => Quinolinate. Quinolinate + H2O <=> 2-Amino-3-carboxymuconate semialdehyde (R04293). Non-enzymatic.
(7) Quinolinate => Nicotinate D-ribonucleotide. Nicotinate D-ribonucleotide + Diphosphate + CO2 <=> Quinolinate + 5-Phospho-alpha-D-ribose 1-diphosphate (R03348, EC 2.4.2.19). Catalysed by nicotinate-nucleotide pyrophosphorylase (carboxylating): QPRT (103296333).
(8) Nicotinate D-ribonucleotide => Deamino-NAD+. ATP + Nicotinate D-ribonucleotide <=> Diphosphate + Deamino-NAD+ (R03005, EC 2.7.7.1, 2.7.7.18). Catalysed by nicotinamide mononucleotide adenylyltransferase: NMNAT2 (103290118), NMNAT1 (103295309), NMNAT3 (103296071).
(9) Deamino-NAD+ => NAD+. ATP + Deamino-NAD+ + L-Glutamine + H2O <=> AMP + Diphosphate + NAD+ + L-Glutamate (R00257, EC 6.3.5.1). Catalysed by NAD+ synthase (glutamine-hydrolysing): NADSYN1 (103304078).

[Reaction sequence 3 (genes listed for only part of it)]
(1) 4-Hydroxybenzoate + all-trans-Polyprenyl diphosphate => 4-Hydroxy-3-polyprenylbenzoate. all-trans-Polyprenyl diphosphate + 4-Hydroxybenzoate <=> 4-Hydroxy-3-polyprenylbenzoate + Diphosphate (R05000, EC 2.5.1.39). Catalysed by 4-hydroxybenzoate polyprenyltransferase: COQ2 (103287994).
(2) 4-Hydroxy-3-polyprenylbenzoate => 3,4-Dihydroxy-5-polyprenylbenzoate. 4-Hydroxy-3-polyprenylbenzoate + 2 Reduced [2Fe-2S] ferredoxin + Oxygen + 2 H+ <=> 3,4-Dihydroxy-5-polyprenylbenzoate + 2 Oxidized [2Fe-2S] ferredoxin + H2O (R08770, EC 1.14.15.45). Catalysed by 4-hydroxy-3-polyprenylbenzoate 5-hydroxylase / 2-methoxy-6-polyprenylphenol 4-hydroxylase: COQ6 (103283589).
(3) 3,4-Dihydroxy-5-polyprenylbenzoate => 3-Methoxy-4-hydroxy-5-polyprenylbenzoate. 3,4-Dihydroxy-5-polyprenylbenzoate + S-Adenosyl-L-methionine <=> 3-Methoxy-4-hydroxy-5-polyprenylbenzoate + S-Adenosyl-L-homocysteine (R08771, EC 2.1.1.114). Catalysed by polyprenyldihydroxybenzoate methyltransferase / 3-demethylubiquinol 3-O-methyltransferase: COQ3 (103284585).
(4) 3-Methoxy-4-hydroxy-5-polyprenylbenzoate => 2-Polyprenyl-6-methoxyphenol. 3-Methoxy-4-hydroxy-5-polyprenylbenzoate <=> 2-Polyprenyl-6-methoxyphenol + CO2 (R08772, EC 4.1.1.130). Catalysed by 4-hydroxy-3-methoxy-5-polyprenylbenzoate decarboxylase: COQ4 (103296053).
(5) 2-Polyprenyl-6-methoxyphenol => 2-Methoxy-6-all-trans-polyprenyl-1,4-benzoquinol. 2-Polyprenyl-6-methoxyphenol + 2 Reduced [2Fe-2S] ferredoxin + Oxygen + 2 H+ <=> 2-Methoxy-6-all-trans-polyprenyl-1,4-benzoquinol + 2 Oxidized [2Fe-2S] ferredoxin + H2O (R13426, EC 1.14.15.46). Catalysed by 4-hydroxy-3-polyprenylbenzoate 5-hydroxylase / 2-methoxy-6-polyprenylphenol 4-hydroxylase: COQ6.
(6) 2-Methoxy-6-all-trans-polyprenyl-1,4-benzoquinol => 5-Methoxy-2-methyl-3-(all-trans-polyprenyl)benzene-1,4-diol. S-Adenosyl-L-methionine + 2-Methoxy-6-all-trans-polyprenyl-1,4-benzoquinol <=> S-Adenosyl-L-homocysteine + 5-Methoxy-2-methyl-3-(all-trans-polyprenyl)benzene-1,4-diol (R09737, EC 2.1.1.201). Catalysed by 2-methoxy-6-polyprenyl-1,4-benzoquinol methylase: COQ5 (103287107).
(7) 5-Methoxy-2-methyl-3-(all-trans-polyprenyl)benzene-1,4-diol => 2-Polyprenyl-3-methyl-6-methoxy-1,4-benzoquinone. Reaction R13456. No gene is listed for this step.
(8) 2-Polyprenyl-3-methyl-6-methoxy-1,4-benzoquinone => 2-Polyprenyl-3-methyl-5-hydroxy-6-methoxy-1,4-benzoquinone. 2-Polyprenyl-3-methyl-6-methoxy-1,4-benzoquinone + NADH + Oxygen <=> 2-Polyprenyl-3-methyl-5-hydroxy-6-methoxy-1,4-benzoquinone + NAD+ + H2O (R13408, EC 1.14.13.253). Catalysed by 3-demethoxyubiquinone 3-hydroxylase (NADH): COQ7 (103286077).
(9) 2-Polyprenyl-3-methyl-5-hydroxy-6-methoxy-1,4-benzoquinone => Ubiquinone. 2-Polyprenyl-3-methyl-5-hydroxy-6-methoxy-1,4-benzoquinone + S-Adenosyl-L-methionine <=> Ubiquinone + S-Adenosyl-L-homocysteine (R08781, EC 2.1.1.64). Catalysed by polyprenyldihydroxybenzoate methyltransferase / 3-demethylubiquinol 3-O-methyltransferase: COQ3.

[Reaction sequence 4]
(1) IMP => N6-(1,2-Dicarboxyethyl)-AMP. GTP + IMP + L-Aspartate <=> GDP + Orthophosphate + N6-(1,2-Dicarboxyethyl)-AMP (R01135, EC 6.3.4.4). Catalysed by adenylosuccinate synthase: ADSS2 (103293485), ADSS1 (103301795).
(2) N6-(1,2-Dicarboxyethyl)-AMP => AMP. N6-(1,2-Dicarboxyethyl)-AMP <=> Fumarate + AMP (R01083, EC 4.3.2.2). Catalysed by adenylosuccinate lyase: ADSL (103288842).
(3) AMP => ADP. ATP + AMP <=> 2 ADP (R00127, EC 2.7.4.3). Catalysed by adenylate kinase: AK5 (103284139), AK4 (103284242), AK1 (103296065), AK8 (103296158), AK7 (103298064), AK2 (103300123); adenylate kinase: AK6 (103305168); adenylate/nucleoside-diphosphate kinase: AK9 (103284741). Alternatively: Nucleoside triphosphate + AMP <=> NDP + ADP (R00333, EC 2.7.4.10). Catalysed by nucleoside-triphosphate--adenylate kinase: 103288785, AK3 (103289146).
(4) ADP => ATP. ATP + NDP <=> ADP + Nucleoside triphosphate (R00331, EC 2.7.4.6). Catalysed by nucleoside-diphosphate kinase: 103286274, NME3 (103290483), 103292433, NME7 (103296574), 103296585, 103297044, 103297045, NME4 (103300818), NME6 (103300842); adenylate/nucleoside-diphosphate kinase: AK9.

[Reaction sequence 5]
(1) UMP <=> UDP. ATP + UMP <=> ADP + UDP (R00158, EC 2.7.4.14). Catalysed by UMP-CMP kinase: CMPK1 (103284043); UMP-CMP kinase 2, mitochondrial: CMPK2 (103304650).
(2) UDP <=> UTP. ATP + UDP <=> ADP + UTP (R00156, EC 2.7.4.6). Catalysed by nucleoside-diphosphate kinase: 103286274, NME3, 103292433, NME7, 103296585, 103297044, 103297045, NME4, NME6; adenylate/nucleoside-diphosphate kinase: AK9.
(3) UTP => CTP. ATP + UTP + Ammonia <=> ADP + Orthophosphate + CTP (R00571, EC 6.3.4.2). Catalysed by CTP synthase: CTPS1 (103294856), CTPS2 (103298204). Alternatively: ATP + UTP + L-Glutamine + H2O <=> ADP + Orthophosphate + CTP + L-Glutamate (R00573, EC 6.3.4.2). Catalysed by CTP synthase: CTPS1, CTPS2.
(4) CTP <=> CDP. ATP + CDP <=> ADP + CTP (R00570, EC 2.7.4.6). Catalysed by nucleoside-diphosphate kinase: 103286274, NME3, 103292433, NME7, 103296585, 103297044, 103297045, NME4, NME6; adenylate/nucleoside-diphosphate kinase: AK9.

[Reaction sequence 6]
(1) Tetrahydrofolate => 5,10-Methylenetetrahydrofolate. 5,10-Methylenetetrahydrofolate + Glycine + H2O <=> Tetrahydrofolate + L-Serine (R00945, EC 2.1.2.1). Catalysed by glycine hydroxymethyltransferase: SHMT2 (103292456), SHMT1 (103299396).
(2) 5,10-Methylenetetrahydrofolate <=> 5,10-Methenyltetrahydrofolate. 5,10-Methylenetetrahydrofolate + NADP+ <=> 5,10-Methenyltetrahydrofolate + NADPH (R01220, EC 1.5.1.5). Catalysed by methylenetetrahydrofolate dehydrogenase (NADP+) / methenyltetrahydrofolate cyclohydrolase / formyltetrahydrofolate synthetase: MTHFD1 (103283910). Alternatively: 5,10-Methylenetetrahydrofolate + NAD+ <=> 5,10-Methenyltetrahydrofolate + NADH (R01218, EC 1.5.1.15). Catalysed by methylenetetrahydrofolate dehydrogenase(NAD+) / 5,10-methenyltetrahydrofolate cyclohydrolase: MTHFD2L (103287941), MTHFD2 (103291409).
(3) 5,10-Methenyltetrahydrofolate <=> 10-Formyltetrahydrofolate. 5,10-Methenyltetrahydrofolate + H2O <=> 10-Formyltetrahydrofolate + H+ (R01655, EC 3.5.4.9). Catalysed by methylenetetrahydrofolate dehydrogenase (NADP+) / methenyltetrahydrofolate cyclohydrolase / formyltetrahydrofolate synthetase: MTHFD1; methylenetetrahydrofolate dehydrogenase(NAD+) / 5,10-methenyltetrahydrofolate cyclohydrolase: MTHFD2L, MTHFD2.
(4) 10-Formyltetrahydrofolate => Tetrahydrofolate. Tetrahydrofolate + Formate + ATP <=> ADP + Orthophosphate + 10-Formyltetrahydrofolate (R00943, EC 6.3.4.3). Catalysed by methylenetetrahydrofolate dehydrogenase (NADP+) / methenyltetrahydrofolate cyclohydrolase / formyltetrahydrofolate synthetase: MTHFD1; monofunctional C1-tetrahydrofolate synthase, mitochondrial: MTHFD1L (103301595).

[Reaction sequence 7]
(1) Pantothenate => D-4'-Phosphopantothenate. ATP + Pantothenate <=> ADP + D-4'-Phosphopantothenate (R03018, EC 2.7.1.33). Catalysed by type II pantothenate kinase: PANK2 (103285643), PANK3 (103291569), PANK1 (103300061).
(2) D-4'-Phosphopantothenate => (R)-4'-Phosphopantothenoyl-L-cysteine. ATP + D-4'-Phosphopantothenate + L-Cysteine <=> AMP + Diphosphate + (R)-4'-Phosphopantothenoyl-L-cysteine (R04230, EC 6.3.2.51). Catalysed by phosphopantothenate---cysteine ligase (ATP): PPCS (103294843).
(3) (R)-4'-Phosphopantothenoyl-L-cysteine => Pantetheine 4'-phosphate. (R)-4'-Phosphopantothenoyl-L-cysteine <=> Pantetheine 4'-phosphate + CO2 (R03269, EC 4.1.1.36). Catalysed by phosphopantothenoylcysteine decarboxylase: PPCDC (103300182).
(4) Pantetheine 4'-phosphate => Dephospho-CoA. ATP + Pantetheine 4'-phosphate <=> Diphosphate + Dephospho-CoA (R03035, EC 2.7.7.3). Catalysed by phosphopantetheine adenylyltransferase / dephospho-CoA kinase: COASY (103293088).
(5) Dephospho-CoA => CoA. ATP + Dephospho-CoA <=> ADP + CoA (R00130, EC 2.7.1.24). Catalysed by phosphopantetheine adenylyltransferase / dephospho-CoA kinase: COASY.

[Reaction sequence 8]
(1) GTP => (8S)-3',8-Cyclo-7,8-dihydroguanosine 5'-triphosphate. GTP + S-Adenosyl-L-methionine + Reduced acceptor <=> (8S)-3',8-Cyclo-7,8-dihydroguanosine 5'-triphosphate + 5'-Deoxyadenosine + L-Methionine + Acceptor (R09394, EC 4.1.99.22). Catalysed by GTP 3',8-cyclase / cyclic pyranopterin monophosphate synthase: MOCS1 (103295484).
(2) (8S)-3',8-Cyclo-7,8-dihydroguanosine 5'-triphosphate => Precursor Z. (8S)-3',8-Cyclo-7,8-dihydroguanosine 5'-triphosphate + H2O <=> Precursor Z + Diphosphate (R11372, EC 4.6.1.17). Catalysed by GTP 3',8-cyclase / cyclic pyranopterin monophosphate synthase: MOCS1.
(3) Precursor Z => Molybdopterin. Precursor Z + 2 Thiocarboxy-[sulfur-carrier protein] <=> Molybdopterin + 2 Sulfur-carrier protein (R09395, EC 2.8.1.12). Catalysed by molybdopterin synthase catalytic subunit: MOCS2 (103298067).
(4) Molybdopterin => Adenylated molybdopterin. ATP + Molybdopterin <=> Diphosphate + Adenylated molybdopterin (R09726, EC 2.7.7.75). Catalysed by gephyrin: GPHN (103283648).
(5) Adenylated molybdopterin => Molybdoenzyme molybdenum cofactor. Adenylated molybdopterin + Molybdate <=> Molybdoenzyme molybdenum cofactor + AMP + H2O (R09735, EC 2.10.1.1). Catalysed by gephyrin: GPHN.

[Reaction sequence 9]
(1) Octanoyl-[acp] => [Glycine cleavage system H]-N6-octanoyl-L-lysine. Octanoyl-[acp] + Glycine cleavage system H <=> [Glycine cleavage system H]-N6-octanoyl-L-lysine + Acyl-carrier protein (R12428, EC 2.3.1.181). Catalysed by lipoyl(octanoyl) transferase 2: LIPT2 (103293593).
(2) [Glycine cleavage system H]-N6-octanoyl-L-lysine => Dihydrolipoylprotein. [Glycine cleavage system H]-N6-octanoyl-L-lysine + [Fe-S] cluster scaffold protein carrying a [4Fe-4S]2+ cluster + 2 S-Adenosyl-L-methionine + 2 Reduced [2Fe-2S] ferredoxin + 8 H+ <=> Dihydrolipoylprotein + [Fe-S] cluster scaffold protein + 2 Hydrogen sulfide + 4 Fe2+ + 2 L-Methionine + 2 5'-Deoxyadenosine + 2 Oxidized [2Fe-2S] ferredoxin (R12424, EC 2.8.1.8). Catalysed by lipoyl synthase: LIAS (103284911).
(3) Dihydrolipoylprotein => Enzyme N6-(dihydrolipoyl)lysine. Dihydrolipoylprotein + Lipoyl-carrier protein E2 <=> Glycine cleavage system H + Enzyme N6-(dihydrolipoyl)lysine (R12432, EC 2.3.1.204). Catalysed by lipoyltransferase 1: 103304227.

[Reaction sequence 10]
(1) L-Glutamate => gamma-L-Glutamyl-L-cysteine. ATP + L-Glutamate + L-Cysteine <=> ADP + Orthophosphate + gamma-L-Glutamyl-L-cysteine (R00894, EC 6.3.2.2). Catalysed by glutamate---cysteine ligase catalytic subunit: GCLC (103286217); glutamate---cysteine ligase regulatory subunit: GCLM (103298025).
(2) gamma-L-Glutamyl-L-cysteine => Glutathione. ATP + gamma-L-Glutamyl-L-cysteine + Glycine <=> ADP + Orthophosphate + Glutathione (R00497, EC 6.3.2.3). Catalysed by glutathione synthase: GSS (103293352).

[Reaction sequence 11 (genes listed for only part of it)]
(1) D-Glucose 1-phosphate => UDP-glucose. UTP + D-Glucose 1-phosphate <=> Diphosphate + UDP-glucose (R00289, EC 2.7.7.9). Catalysed by UTP--glucose-1-phosphate uridylyltransferase: UGP2 (103291488).
(2) UDP-glucose => UDP-glucuronate. UDP-glucose + H2O + 2 NAD+ <=> UDP-glucuronate + 2 NADH + 2 H+ (R00286, EC 1.1.1.22). Catalysed by UDPglucose 6-dehydrogenase: UGDH (103284913).
(3) UDP-glucuronate => beta-D-Glucuronoside. UDP-glucuronate + ROH <=> UDP + beta-D-Glucuronoside (R01383, EC 2.4.1.17). Catalysed by glucuronosyltransferase: 103283210, 103283443, 103283444, 103301735, 103303629, 103303631, 103303632, 103303637, 103303638, 103304921, 129147050, 129150490, 129150707, 129151981.
(4) beta-D-Glucuronoside => D-Glucuronate. H2O + beta-D-Glucuronoside <=> D-Glucuronate + Alcohol (R01478, EC 3.2.1.31). Catalysed by beta-glucuronidase: GUSB (103286271).
(5) D-Glucuronate => L-Gulonate. L-Gulonate + NADP+ <=> D-Glucuronate + NADPH + H+ (R01481, EC 1.1.1.2). Catalysed by alcohol dehydrogenase (NADP+): AKR1A1 (103294788).
(6) L-Gulonate => L-Gulono-1,4-lactone. L-Gulono-1,4-lactone + H2O <=> L-Gulonate (R02933, EC 3.1.1.17). Catalysed by gluconolactonase: RGN (103296411).
(7) L-Gulono-1,4-lactone => Ascorbate. Reaction R03184 then R00647 or R10053. No gene is listed for this step.

[Reaction sequence 12]
(1) L-Glutamine => Carbamoyl phosphate. 2 ATP + L-Glutamine + HCO3- + H2O <=> 2 ADP + Orthophosphate + L-Glutamate + Carbamoyl phosphate (R00575, EC 6.3.5.5). Catalysed by carbamoyl-phosphate synthase / aspartate carbamoyltransferase / dihydroorotase: CAD (103305521).
(2) Carbamoyl phosphate => N-Carbamoyl-L-aspartate. Carbamoyl phosphate + L-Aspartate <=> Orthophosphate + N-Carbamoyl-L-aspartate (R01397, EC 2.1.3.2). Catalysed by carbamoyl-phosphate synthase / aspartate carbamoyltransferase / dihydroorotase: CAD.
(3) N-Carbamoyl-L-aspartate => (S)-Dihydroorotate. (S)-Dihydroorotate + H2O <=> N-Carbamoyl-L-aspartate (R01993, EC 3.5.2.3). Catalysed by carbamoyl-phosphate synthase / aspartate carbamoyltransferase / dihydroorotase: CAD.
(4) (S)-Dihydroorotate => Orotate. (S)-Dihydroorotate + Quinone <=> Orotate + Hydroquinone (R01868, EC 1.3.5.2). Catalysed by dihydroorotate dehydrogenase: DHODH (103284635).
(5) Orotate + 5-Phospho-alpha-D-ribose 1-diphosphate => Orotidine 5'-phosphate. Orotidine 5'-phosphate + Diphosphate <=> Orotate + 5-Phospho-alpha-D-ribose 1-diphosphate (R01870, EC 2.4.2.10). Catalysed by uridine monophosphate synthetase: UMPS (103298730).
(6) Orotidine 5'-phosphate => UMP. Orotidine 5'-phosphate <=> UMP + CO2 (R00965, EC 4.1.1.23). Catalysed by uridine monophosphate synthetase: UMPS.

[Reaction sequence 13 (genes listed for only part of it)]
(1) L-Glutamyl-tRNA(Glu) => (S)-4-Amino-5-oxopentanoate. Reaction R04109. No gene is listed for this step.
(2) (S)-4-Amino-5-oxopentanoate => 5-Aminolevulinate. Reaction R02272. No gene is listed for this step.
(3) 5-Aminolevulinate => Porphobilinogen. Reaction R00036 (ALAD), as in step 2 of reaction sequence 1.
(4) Porphobilinogen => Hydroxymethylbilane. Reaction R00084 (HMBS), as in step 3 of reaction sequence 1.
(5) Hydroxymethylbilane => Uroporphyrinogen III. Reaction R03165 (UROS), as in step 4 of reaction sequence 1.
(6) Uroporphyrinogen III => Coproporphyrinogen III. Reaction R03197 (UROD), as in step 5 of reaction sequence 1.
(7) Coproporphyrinogen III => Coproporphyrin III. Coproporphyrinogen III + 3 Oxygen <=> Coproporphyrin III + 3 Hydrogen peroxide (R04178, EC 1.3.3.15). Catalysed by protoporphyrinogen/coproporphyrinogen III oxidase: PPOX.
(8) Coproporphyrin III => Fe-coproporphyrin III. Fe-coproporphyrin III + 2 H+ <=> Coproporphyrin III + Fe2+ (R11329, EC 4.99.1.9). Catalysed by protoporphyrin/coproporphyrin ferrochelatase: FECH, 103297244.
(9) Fe-coproporphyrin III => Heme. Reaction R11522. No gene is listed for this step.

[Reaction sequence 14 (genes listed for only part of it)]
(1) L-Aspartate => Iminoaspartate. L-Aspartate + NAD+ <=> Iminoaspartate + NADH + H+ (R07410, EC 1.4.1.21). Catalysed by aspartate dehydrogenase: ASPDH (103297606). Alternatively: L-Aspartate + NADP+ <=> Iminoaspartate + NADPH + H+ (R07407, EC 1.4.1.21). Catalysed by aspartate dehydrogenase: ASPDH.
(2) Iminoaspartate => Quinolinate. Reaction R04292. No gene is listed for this step.
(3) Quinolinate => Nicotinate D-ribonucleotide. Reaction R03348 (QPRT), as in step 7 of reaction sequence 2.
(4) Nicotinate D-ribonucleotide => Deamino-NAD+. Reaction R03005 (NMNAT2, NMNAT1, NMNAT3), as in step 8 of reaction sequence 2.
(5) Deamino-NAD+ => NAD+. Reaction R00257 (NADSYN1), as in step 9 of reaction sequence 2.

[Reaction sequence 15]
(1) Octanoyl-[acp] => [Lipoyl-carrier protein E2]-N6-octanoyl-L-lysine. Octanoyl-[acp] + Lipoyl-carrier protein E2 <=> [Lipoyl-carrier protein E2]-N6-octanoyl-L-lysine + Acyl-carrier protein (R12427, EC 2.3.1.181). Catalysed by lipoyltransferase 1: 103304227.
(2) [Lipoyl-carrier protein E2]-N6-octanoyl-L-lysine => Enzyme N6-(dihydrolipoyl)lysine. [Lipoyl-carrier protein E2]-N6-octanoyl-L-lysine + [Fe-S] cluster scaffold protein carrying a [4Fe-4S]2+ cluster + 2 S-Adenosyl-L-methionine + 2 Reduced [2Fe-2S] ferredoxin + 8 H+ <=> Enzyme N6-(dihydrolipoyl)lysine + [Fe-S] cluster scaffold protein + 2 Hydrogen sulfide + 4 Fe2+ + 2 L-Methionine + 2 5'-Deoxyadenosine + 2 Oxidized [2Fe-2S] ferredoxin (R12423, EC 2.8.1.8). Catalysed by lipoyl synthase: LIAS.
(3) From the substrate of step 1: Octanoyl-[acp] => [Glycine cleavage system H]-N6-octanoyl-L-lysine. Reaction R12428 (LIPT2), as in step 1 of reaction sequence 9.
(4) [Glycine cleavage system H]-N6-octanoyl-L-lysine => Dihydrolipoylprotein. Reaction R12424 (LIAS), as in step 2 of reaction sequence 9.

[Further reactions]
L-Glutamate => L-Glutamyl-tRNA(Glu). tRNA(Glu) + L-Glutamate + ATP <=> L-Glutamyl-tRNA(Glu) + Diphosphate + AMP (R05578, EC 6.1.1.17). Catalysed by glutamyl-tRNA synthetase: EARS2 (103296206); bifunctional glutamyl/prolyl-tRNA synthetase: EPRS1 (103293465).
Malonyl-[acp] methyl ester => 3-Ketoglutaryl-[acp] methyl ester. Malonyl-[acp] methyl ester + Malonyl-[acyl-carrier protein] <=> 3-Ketoglutaryl-[acp] methyl ester + CO2 + Acyl-carrier protein (R10115, EC 2.3.1.179). Catalysed by 3-oxoacyl-[acyl-carrier-protein] synthase II: OXSM (103297027).
Glutaryl-[acp] methyl ester => 3-Ketopimeloyl-[acp] methyl ester. Glutaryl-[acp] methyl ester + Malonyl-[acyl-carrier protein] <=> 3-Ketopimeloyl-[acp] methyl ester + CO2 + Acyl-carrier protein (R10119, EC 2.3.1.179). Catalysed by 3-oxoacyl-[acyl-carrier-protein] synthase II: OXSM.
Riboflavin => FMN. ATP + Riboflavin <=> ADP + FMN (R00549, EC 2.7.1.26). Catalysed by riboflavin kinase: RFK (103286654), 129150136.
FMN => FAD. ATP + FMN <=> Diphosphate + FAD (R00161, EC 2.7.7.2). Catalysed by FAD synthetase: FLAD1 (129147971).
5-Methoxy-2-methyl-3-(all-trans-polyprenyl)benzene-1,4-diol => 3-Demethylubiquinol. 5-Methoxy-2-methyl-3-(all-trans-polyprenyl)benzene-1,4-diol + Reduced acceptor + Oxygen <=> 3-Demethylubiquinol + Acceptor + H2O (R12067, EC 1.14.99.60). Catalysed by 3-demethoxyubiquinol 3-hydroxylase: COQ7.
Cob(II)yrinate a,c diamide => Adenosyl cobyrinate a,c diamide. 2 ATP + 2 Cob(II)yrinate a,c diamide + [Reduced NADPH---hemoprotein reductase] <=> 2 Triphosphate + 2 Adenosyl cobyrinate a,c diamide + [Oxidized NADPH---hemoprotein reductase] (R12184, EC 2.5.1.17). Catalysed by cob(I)alamin adenosyltransferase: MMAB (103301963).
D-Fructose 6-phosphate => D-Mannose 6-phosphate. D-Mannose 6-phosphate <=> D-Fructose 6-phosphate (R00772, EC 5.3.1.8). Catalysed by mannose-6-phosphate isomerase: MPI (103300184).
D-Mannose 6-phosphate <=> D-Mannose 1-phosphate (R01818, EC 5.4.2.8). Catalysed by phosphomannomutase: PMM2 (103286125), PMM1 (103288823).
D-Mannose 1-phosphate => GDP-mannose. GTP + D-Mannose 1-phosphate <=> Diphosphate + GDP-mannose (R00885, EC 2.7.7.13). Catalysed by mannose-1-phosphate guanylyltransferase: GMPPA (103289283), GMPPB (103298783).
Dihydropteroate => Dihydrofolate. ATP + Dihydropteroate + L-Glutamate <=> ADP + Orthophosphate + Dihydrofolate (R02237, EC 6.3.2.17). Catalysed by folylpolyglutamate synthase: FPGS (103296067).
Dihydrofolate <=> Tetrahydrofolate. Tetrahydrofolate + NAD+ <=> Dihydrofolate + NADH + H+ (R00936, EC 1.5.1.3). Catalysed by dihydrofolate reductase: DHFR (103305234).
Dihydrofolate <=> Tetrahydrofolate. Tetrahydrofolate + NADP+ <=> Dihydrofolate + NADPH + H+ (R00939, EC 1.5.1.3). Catalysed by dihydrofolate reductase: DHFR.
2-Oxo-3-hydroxy-4-phosphobutanoate <=> O-Phospho-4-hydroxy-L-threonine. O-Phospho-4-hydroxy-L-threonine + 2-Oxoglutarate <=> 2-Oxo-3-hydroxy-4-phosphobutanoate + L-Glutamate (R05085, EC 2.6.1.52). Catalysed by phosphoserine aminotransferase: PSAT1 (103286513).
Pyridoxine phosphate => Pyridoxal phosphate. Pyridoxine phosphate + Oxygen <=> Hydrogen peroxide + Pyridoxal phosphate (R00278, EC 1.4.3.5). Catalysed by pyridoxamine 5'-phosphate oxidase: PNPO (103304900).
Thiamin monophosphate => Thiamine. Thiamin monophosphate + H2O <=> Thiamine + Orthophosphate (R02135, EC 3.1.3.1). Catalysed by alkaline phosphatase: 103283437, ALPI (103283440), ALPL (103291974).
Thiamine => Thiamin diphosphate. ATP + Thiamine <=> AMP + Thiamin diphosphate (R00619, EC 2.7.6.2). Catalysed by thiamine pyrophosphokinase: TPK1 (103297295).
L-Valine <=> 3-Methyl-2-oxobutanoic acid. L-Valine + 2-Oxoglutarate <=> 3-Methyl-2-oxobutanoic acid + L-Glutamate (R01214, EC 2.6.1.42). Catalysed by branched-chain amino acid aminotransferase: BCAT1 (103285153), BCAT2 (103297652).
3-Aminopropanal => beta-Alanine. 3-Aminopropanal + NAD+ + H2O <=> beta-Alanine + NADH + H+ (R00904, EC 1.2.1.3). Catalysed by aldehyde dehydrogenase (NAD+): ALDH1B1 (103286412), ALDH2 (103287059), ALDH16A1 (103297631), ALDH3A2 (103299400), 129147175.
7,8-Dihydroneopterin 3'-triphosphate => 7,8-Dihydroneopterin. 7,8-Dihydroneopterin 3'-triphosphate + 3 H2O <=> 7,8-Dihydroneopterin + 3 Orthophosphate (R04620, EC 3.1.3.1). Catalysed by alkaline phosphatase: 103283437, ALPI, ALPL.
Phylloquinol => Vitamin K1 epoxide. Gla protein + Vitamin K1 epoxide + H2O <=> Gla protein precursor + Phylloquinol + CO2 + Oxygen (R05144, EC 4.1.1.90). Catalysed by vitamin K-dependent gamma-carboxylase: GGCX (103299046).
Vitamin K1 epoxide => Phylloquinone. Phylloquinone + Oxidized dithiothreitol + H2O <=> Vitamin K1 epoxide + Dithiothreitol (R03511, EC 1.17.4.4). Catalysed by vitamin-K-epoxide reductase (warfarin-sensitive): VKORC1L1 (103286066), VKORC1 (103296237).
Phylloquinone => Phylloquinol. Phylloquinone + NADH + H+ <=> Phylloquinol + NAD+ (R03816, EC 1.6.5.2). Catalysed by NAD(P)H dehydrogenase (quinone): NQO1 (103284831).
Heme => Heme O. Heme + H2O + trans,trans-Farnesyl diphosphate <=> Heme O + Diphosphate (R07411, EC 2.5.1.141). Catalysed by heme o synthase: 103300564.
Heme O => Heme A. Heme O + H2O + 2 Acceptor <=> Heme A + 2 Reduced acceptor (R07412, EC 1.17.99.9). Catalysed by heme a synthase: COX15 (103288467).
GTP => 7,8-Dihydroneopterin 3'-triphosphate. GTP + H2O <=> 7,8-Dihydroneopterin 3'-triphosphate + Formate (R00424, EC 3.5.4.16). Catalysed by GTP cyclohydrolase IA: GCH1 (103283721).
7,8-Dihydroneopterin 3'-triphosphate => 6-Pyruvoyltetrahydropterin. 7,8-Dihydroneopterin 3'-triphosphate <=> 6-Pyruvoyltetrahydropterin + Triphosphate (R04286, EC 4.2.3.12). Catalysed by 6-pyruvoyltetrahydropterin/6-carboxytetrahydropterin synthase: PTS (103304785).
6-Pyruvoyltetrahydropterin => Tetrahydrobiopterin. Tetrahydrobiopterin + 2 NADP+ <=> 6-Pyruvoyltetrahydropterin + 2 NADPH + 2 H+ (R08208, EC 1.1.1.153). Catalysed by sepiapterin reductase: SPR (103291429).
Menaquinol => 2,3-Epoxymenaquinone. 2,3-Epoxymenaquinone + Gla protein + H2O <=> Menaquinol + Gla protein precursor + CO2 + Oxygen (R09991, EC 4.1.1.90). Catalysed by vitamin K-dependent gamma-carboxylase: GGCX.
2,3-Epoxymenaquinone => Menaquinone. 2,3-Epoxymenaquinone + Dithiothreitol <=> Menaquinone + Oxidized dithiothreitol + H2O (R09992, EC 1.17.4.4). Catalysed by vitamin-K-epoxide reductase (warfarin-sensitive): VKORC1L1, VKORC1.
Menaquinone => Menaquinol. Menaquinone + H+ + NADH <=> Menaquinol + NAD+ (R02964, EC 1.6.5.2). Catalysed by NAD(P)H dehydrogenase (quinone): NQO1.
NAD+ => NADP+. ATP + NAD+ <=> ADP + NADP+ (R00104, EC 2.7.1.23). Catalysed by NAD+ kinase: NADK (103295278), NADK2 (103298100).
Dihydrofolate <=> Folate. Dihydrofolate + NAD+ <=> Folate + NADH + H+ (R02235, EC 1.5.1.3). Catalysed by dihydrofolate reductase: DHFR.
Folate => Tetrahydrofolate. Tetrahydrofolate + 2 NAD+ <=> Folate + 2 NADH + 2 H+ (R00937, EC 1.5.1.3). Catalysed by dihydrofolate reductase: DHFR.
Tetrahydrofolate <=> THF-L-glutamate. ATP + Tetrahydrofolate + L-Glutamate <=> ADP + Orthophosphate + THF-L-glutamate (R00942, EC 6.3.2.17). Catalysed by folylpolyglutamate synthase: FPGS.
Folate => Tetrahydrofolate. Tetrahydrofolate + 2 NADP+ <=> Folate + 2 NADPH + 2 H+ (R00940, EC 1.5.1.3). Catalysed by dihydrofolate reductase: DHFR.
Dihydrofolate <=> Folate. Dihydrofolate + NADP+ <=> Folate + NADPH + H+ (R02236, EC 1.5.1.3). Catalysed by dihydrofolate reductase: DHFR.
Enzyme N6-(dihydrolipoyl)lysine <=> Enzyme N6-(lipoyl)lysine. Enzyme N6-(dihydrolipoyl)lysine + NAD+ <=> Enzyme N6-(lipoyl)lysine + NADH + H+ (R07618, EC 1.8.1.4). Catalysed by dihydrolipoyl dehydrogenase: DLD (103293734).
beta-Carotene => Retinal. beta-Carotene + Oxygen <=> 2 Retinal (R00032, EC 1.13.11.63). Catalysed by beta-carotene 15,15'-dioxygenase: BCO1 (103284732).
Pyridoxal <=> Pyridoxal phosphate. Pyridoxal phosphate + H2O <=> Pyridoxal + Orthophosphate (R00173, EC 3.1.3.74). Catalysed by pyridoxal phosphatase: PDXP (103288884); pyridoxal phosphate phosphatase PHOSPHO2: PHOSPHO2 (103283338).
Pyridoxal <=> Pyridoxal phosphate. ATP + Pyridoxal <=> ADP + Pyridoxal phosphate (R00174, EC 2.7.1.35). Catalysed by pyridoxine kinase: PDXK (103289786).
L-Methionine => S-Adenosyl-L-methionine. Orthophosphate + Diphosphate + S-Adenosyl-L-methionine <=> ATP + L-Methionine + H2O (R00177, EC 2.5.1.6). Catalysed by S-adenosylmethionine synthetase: MAT2B (103291576), MAT1A (103292859), MAT2A (103299045).
Nicotinate => Nicotinate D-ribonucleotide. Nicotinate D-ribonucleotide + Diphosphate + ADP + Orthophosphate <=> Nicotinate + 5-Phospho-alpha-D-ribose 1-diphosphate + ATP + H2O + H+ (R01724, EC 6.3.4.21). Catalysed by nicotinate phosphoribosyltransferase: NAPRT (103302714).
Cob(I)alamin => Cobamide coenzyme. ATP + Cob(I)alamin <=> Triphosphate + Cobamide coenzyme (R01492, EC 2.5.1.17). Catalysed by cob(I)alamin adenosyltransferase: MMAB.
Pyridoxine <=> Pyridoxine phosphate. ATP + Pyridoxine <=> ADP + Pyridoxine phosphate (R01909, EC 2.7.1.35). Catalysed by pyridoxine kinase: PDXK.
Pyridoxine <=> Pyridoxine phosphate. Pyridoxine + Orthophosphate <=> Pyridoxine phosphate + H2O (R01911, EC 3.1.3.74). Catalysed by pyridoxal phosphatase: PDXP; pyridoxal phosphate phosphatase PHOSPHO2: PHOSPHO2.
Retinol <=> Retinal. Retinol + NAD+ <=> Retinal + NADH + H+ (R02124, EC 1.1.1.105). Catalysed by all-trans-retinol dehydrogenase (NAD+): SDR16C5 (103287623).
3-(4-Hydroxyphenyl)pyruvate => Homogentisate. 3-(4-Hydroxyphenyl)pyruvate + Oxygen <=> Homogentisate + CO2 (R02521, EC 1.13.11.27). Catalysed by 4-hydroxyphenylpyruvate dioxygenase: HPD (103287026).
L-Cysteine => [Enzyme]-S-sulfanylcysteine. [Enzyme]-cysteine + L-Cysteine <=> [Enzyme]-S-sulfanylcysteine + L-Alanine (R07460, EC 2.8.1.7). Catalysed by cysteine desulfurase: 103285055, NFS1 (103293332).
Retinol <=> Retinal. Retinol + NADP+ <=> Retinal + NADPH + H+ (R08379, EC 1.1.1.300). Catalysed by short-chain dehydrogenase/reductase 3: DHRS3 (103295338); retinol dehydrogenase 11: RDH11 (103283636); retinol dehydrogenase 12: RDH12 (103283635); retinol dehydrogenase 13: RDH13 (103303381).
7,8-Dihydrobiopterin => Tetrahydrobiopterin. Tetrahydrobiopterin + NADP+ <=> 7,8-Dihydrobiopterin + NADPH + H+ (R11765, EC 1.5.1.3). Catalysed by dihydrofolate reductase: DHFR.
THF-polyglutamate <=> THF-polyglutamate. ATP + THF-polyglutamate(n) + L-Glutamate <=> ADP + Orthophosphate + THF-polyglutamate(n+1) (R04241, EC 6.3.2.17). Catalysed by folylpolyglutamate synthase: FPGS.
THF-polyglutamate => Tetrahydrofolate. THF-polyglutamate + (n-1) H2O <=> Tetrahydrofolate + (n-1) L-Glutamate (R04242, EC 3.4.19.9). Catalysed by gamma-glutamyl hydrolase: GGH (103287607).

The pathway described above: Biosynthesis of cofactors - Eptesicus fuscus (big brown bat)
KEGG pathway efus01240
Class: Pathway map

[Modules complete in this genome]
Ubiquinone biosynthesis, eukaryotes, 4-hydroxybenzoate + polyprenyl-PP => ubiquinone (M00128)
Adenine ribonucleotide biosynthesis, IMP => ADP,ATP (M00049)
Pyrimidine ribonucleotide biosynthesis, UMP => UDP/UTP,CDP/CTP (M00052)
C1-unit interconversion, eukaryotes (M00141)
Glutathione biosynthesis, glutamate => glutathione (M00118)
Coenzyme A biosynthesis, pantothenate => CoA (M00120)
Heme biosynthesis, animals and fungi, glycine => heme (M00868)
Tetrahydrobiopterin biosynthesis, GTP => BH4 (M00842)
Lipoic acid biosynthesis, eukaryotes, octanoyl-ACP => dihydrolipoyl-H (M00882)
Lipoic acid biosynthesis, animals and bacteria, octanoyl-ACP => dihydrolipoyl-H => dihydrolipoyl-E2 (M00883)
Molybdenum cofactor biosynthesis, GTP => molybdenum cofactor (M00880)
NAD biosynthesis, tryptophan => quinolinate => NAD (M00912)
